Amino sugar and nucleotide sugar metabolism in Desulforamulus ruminis DSM 2154
Subsystem of KBase model GCF_000215085.1, a genome-scale metabolic model of Desulforamulus ruminis DSM 2154. It holds 10 reactions and 13 genes.
The model file names no subsystems; reactions are grouped by the subsystem or pathway that their identifiers have in BiGG, VMH, KEGG or MetaCyc, so a group may be only a fragment of its pathway.

reaction | equation | compartment | EC | gene rule | PMID
UDP-N-acetylmuramate:NADP+ oxidoreductase | NADP + UDP-MurNAc <=> NADPH + H+ + UDP-N-acetylglucosamine enolpyruvate | cytosol | 1.1.1.158, 1.3.1.98 | DESRU_RS16865 | -
Phosphoenolpyruvate:UDP-N-acetyl-D-glucosamine 1-carboxyvinyl-transferase | UDP-N-acetylglucosamine + Phosphoenolpyruvate <=> Phosphate + UDP-N-acetylglucosamine enolpyruvate | cytosol | 2.5.1.7 | DESRU_RS16860 and DESRU_RS18565 and DESRU_RS19460 | -
Acetyl-CoA:D-glucosamine-1-phosphate N-acetyltransferase | Acetyl-CoA + D-Glucosamine1-phosphate => CoA + H+ + N-Acetyl-D-glucosamine1-phosphate | cytosol | 2.3.1.157 | DESRU_RS00865 | -
UTP:N-acetyl-alpha-D-glucosamine-1-phosphate uridylyltransferase | UTP + N-Acetyl-D-glucosamine1-phosphate <=> PPi + UDP-N-acetylglucosamine | cytosol | 2.7.7.23 | DESRU_RS00865 | -
UDP-N-acetyl-D-glucosamine 2-epimerase | H2O + UDP-N-acetylglucosamine => UDP + N-Acetyl-D-mannosamine | cytosol | 3.2.1.183, 5.1.3.14 | DESRU_RS18620 | -
phosphoenolpyruvate:N-acetyl-D-mannosamine C-(1-carboxyvinyl)transferase (phosphate-hydrolysing, 2-carboxy-2-oxoethyl-forming) | H2O + Phosphoenolpyruvate + N-Acetyl-D-mannosamine => Phosphate + Neu5Ac | cytosol | 2.5.1.56, 4.1.3.19 | DESRU_RS06265 | -
CTP:N-acetylneuraminate cytidylyltransferase | CTP + Neu5Ac => PPi + H+ + CMP-N-acetylneuraminate | cytosol | 2.7.7.43 | DESRU_RS06245 and DESRU_RS07285 | -
UDP-N-acetyl-D-glucosamine 4-epimerase | UDP-N-acetylglucosamine <=> UDP-N-acetyl-D-galactosamine | cytosol | 5.1.3.2, 5.1.3.7 | DESRU_RS10000 and DESRU_RS18365 | -
UDP-N-acetyl-D-glucosamine 2-epimerase | UDP-N-acetylglucosamine <=> UDP-N-acetyl-D-mannosamine | cytosol | 5.1.3.14 | DESRU_RS18620 | -
D-Glucosamine 1-phosphate 1,6-phosphomutase | D-Glucosamine1-phosphate <=> D-Glucosamine phosphate | cytosol | 5.4.2.10 | DESRU_RS01920 and DESRU_RS18360 | -

Genes: DESRU_RS06245, DESRU_RS07285, DESRU_RS18620, DESRU_RS10000, DESRU_RS18365, DESRU_RS06265, DESRU_RS16865, DESRU_RS16860, DESRU_RS18565, DESRU_RS19460, DESRU_RS00865, DESRU_RS01920, DESRU_RS18360